One subsystem of Parabacteroides_distasonis_MODEL (pavan-kumar-s/community_modelling), a genome-scale metabolic model of Parabacteroides distasonis: 15 reactions and 13 genes.
The model file names no subsystems; reactions are grouped by the subsystem or pathway that their identifiers have in BiGG, VMH, KEGG or MetaCyc, so a group may be only a fragment of its pathway.

1. 5-Amino-2-oxopentanoate:2-oxoglutarate aminotransferase, EC 2.6.1.9
   2-Oxoglutarate + L-histidinol-phosphate ⇌ L-Glutamate + imidazole acetol-phosphate  (cytosol)
   Genes: Parabacteroides_distasonis.CDS.624

2. 5-Formiminotetrahydrofolate:L-glutamate N-formiminotransferase, EC 2.1.2.5
   L-Glutamate + 5-Formiminotetrahydrofolate ⇌ Tetrahydrofolate + N-Formimino-L-glutamate  (cytosol)
   Genes: Parabacteroides_distasonis.CDS.3420 or Parabacteroides_distasonis.CDS.3420

3. 1-(5-phospho-D-ribosyl)-ATP:diphosphate phospho-alpha-D-ribosyl-transferase, EC 2.4.2.17
   ATP + PRPP → PPi + H+ + Phosphoribosyl-ATP  (cytosol)
   Genes: Parabacteroides_distasonis.CDS.622

4. Phosphoribosyl-ATP pyrophosphohydrolase, EC 3.6.1.31
   H2O + Phosphoribosyl-ATP → PPi + 2 H+ + Phosphoribosyl-AMP  (cytosol)
   Genes: Parabacteroides_distasonis.CDS.1869

5. 1-(5-phospho-D-ribosyl)-AMP 1,6-hydrolase, EC 3.5.4.19
   H2O + Phosphoribosyl-AMP ⇌ phosphoribosylformiminoaicar-phosphate  (cytosol)
   Genes: Parabacteroides_distasonis.CDS.1869

6. N-(5'-Phospho-D-ribosylformimino)-5-amino-1- (5''-phospho-D-ribosyl)-4-imidazolecarboxamide ketol-isomerase, EC 5.3.1.16
   H+ + phosphoribosylformiminoaicar-phosphate ⇌ phosphoribulosylformimino-AICAR-phosphate  (cytosol)
   Genes: Parabacteroides_distasonis.CDS.1867

7. Imidazole-glycerol-3-phosphate synthase, EC 4.1.3.-, 4.3.2.10, 2.4.2.-
   L-Glutamine + phosphoribulosylformimino-AICAR-phosphate → L-Glutamate + 2 H+ + D-erythro-imidazol-glycerol-phosphate + AICAR  (cytosol)
   Genes: Parabacteroides_distasonis.CDS.1866 or Parabacteroides_distasonis.CDS.1868

8. D-erythro-1-(Imidazol-4-yl)glycerol 3-phosphate hydro-lyase, EC 4.2.1.19
   D-erythro-imidazol-glycerol-phosphate → H2O + imidazole acetol-phosphate  (cytosol)
   Genes: Parabacteroides_distasonis.CDS.625

9. L-Histidinol-phosphate phosphohydrolase, EC 3.1.3.15
   H2O + L-histidinol-phosphate → Phosphate + L-Histidinol  (cytosol)
   Genes: Parabacteroides_distasonis.CDS.625

10. L-Histidinol:NAD+ oxidoreductase, EC 1.1.1.23
   NAD + L-Histidinol ⇌ NADH + H+ + L-Histidinal  (cytosol)
   Genes: Parabacteroides_distasonis.CDS.623

11. L-Histidinal:NAD+ oxidoreductase, EC 1.1.1.23
   H2O + NAD + L-Histidinal → NADH + 2 H+ + L-Histidine  (cytosol)
   Genes: Parabacteroides_distasonis.CDS.623

12. L-histidine ammonia-lyase (urocanate-forming), EC 4.3.1.3
   L-Histidine → NH3 + Urocanate  (cytosol)
   Genes: Parabacteroides_distasonis.CDS.3417

13. 4,5-Dihydro-4-oxo-5-imidazolepropanoate hydro-lyase, EC 4.2.1.49
   H+ + 4-Imidazolone-5-propanoate ⇌ H2O + Urocanate  (cytosol)
   Genes: Parabacteroides_distasonis.CDS.3421

14. 4-imidazolone-5-propanoate amidohydrolase, EC 3.5.2.7
   H2O + H+ + 4-Imidazolone-5-propanoate → N-Formimino-L-glutamate  (cytosol)
   Genes: Parabacteroides_distasonis.CDS.3419

15. Imidazole acetaldehyde:NAD+ oxidoreductase, EC 1.2.1.3
   H2O + NAD + Imidazole acetaldehyde → NADH + 2 H+ + 4-Imidazoleacetate  (cytosol)
   Genes: Parabacteroides_distasonis.CDS.335

Subsystem: Histidine metabolism